One subsystem of Bacteroides sp. 1_1_14 (cgj-tang/MAMBO_MCMC_run), a genome-scale metabolic model of Bacteroides sp.: 15 reactions and 17 genes.
The model file names no subsystems; reactions are grouped by the subsystem or pathway that their identifiers have in BiGG, VMH, KEGG or MetaCyc, so a group may be only a fragment of its pathway.

1. 2-Deoxy-D-ribose-5-phosphate acetaldehyde-lyase, EC 4.1.2.4
   2-deoxy-D-ribose 5-phosphate(2-) <=> acetaldehyde + Glyceraldehyde 3-phosphate  (cytosol)
   Genes: 0000000.0.peg.289 [g259] or 0000000.0.peg.3881 [g260]

2. 2-dehydro-3-deoxy-D-gluconate-6-phosphate, EC 4.1.2.14
   2-Dehydro-3-deoxy-D-gluconate 6-phosphate <=> Glyceraldehyde 3-phosphate + pyruvate  (cytosol)
   Genes: 469585.3.peg.4112 [g272]

3. transaldolase, EC 2.2.1.2
   Glyceraldehyde 3-phosphate + Sedoheptulose 7-phosphate <=> D-Erythrose 4-phosphate + D-Fructose 6-phosphate  (cytosol)
   Genes: 469585.3.peg.4497 [g689]

4. Sedoheptulose 1,7-bisphosphate D-glyceraldehyde-3-phosphate-lyase, EC 4.1.2.13
   Sedoheptulose 1,7-bisphosphate <=> Dihydroxyacetone phosphate + D-Erythrose 4-phosphate  (cytosol)
   Genes: 0000000.0.peg.4457 [g288] or 0000000.0.peg.4495 [g289]

5. transketolase, EC 2.2.1.1
   D-Erythrose 4-phosphate + D-xylulose 5-phosphate(2-) <=> D-Fructose 6-phosphate + Glyceraldehyde 3-phosphate  (cytosol)
   Genes: 469585.3.peg.965 [g712]

6. transketolase, EC 2.2.1.1
   alpha-D-Ribose 5-phosphate + D-xylulose 5-phosphate(2-) <=> Glyceraldehyde 3-phosphate + Sedoheptulose 7-phosphate  (cytosol)
   Genes: 469585.3.peg.965 [g712]

7. ATPSedoheptulose 7-phosphate 1-phosphotransferase, EC 2.7.1.11
   ATP + Sedoheptulose 7-phosphate => ADP + proton + Sedoheptulose 1,7-bisphosphate  (cytosol)
   Genes: 0000000.0.peg.1934 [g583] or 0000000.0.peg.3977 [g584]

8. glucose 6-phosphate dehydrogenase, EC 1.1.1.49
   D-Glucose 6-phosphate + Nicotinamide adenine dinucleotide phosphate <=> 6-phospho-D-glucono-1,5-lactone + proton + Nicotinamide adenine dinucleotide phosphate - reduced  (cytosol)
   Genes: 469585.3.peg.4529 [g315]

9. beta-D-Glucose-6-phosphateNADP+ 1-oxoreductase, EC 1.1.1.49
   beta-D-glucose 6-phosphate + Nicotinamide adenine dinucleotide phosphate <=> 6-phospho-D-glucono-1,5-lactone + proton + Nicotinamide adenine dinucleotide phosphate - reduced  (cytosol)
   Genes: 469585.3.peg.4529 [g315]

10. 6-phosphogluconolactonase, EC 3.1.1.31
   6-phospho-D-glucono-1,5-lactone + Water => 6-Phospho-D-gluconate + proton  (cytosol)
   Genes: 469585.3.peg.4530 [g592]

11. phosphogluconate dehydrogenase, EC 1.1.1.44
   6-Phospho-D-gluconate + Nicotinamide adenine dinucleotide phosphate => carbon dioxide + Nicotinamide adenine dinucleotide phosphate - reduced + D-ribulose 5-phosphate(2-)  (cytosol)
   Genes: 469585.3.peg.4527 [g371]

12. ribulose 5-phosphate 3-epimerase, EC 5.1.3.1
   D-ribulose 5-phosphate(2-) <=> D-xylulose 5-phosphate(2-)  (cytosol)
   Genes: 0000000.0.peg.1721 [g659]

13. ribose-5-phosphate isomerase, EC 5.3.1.6
   alpha-D-Ribose 5-phosphate <=> D-ribulose 5-phosphate(2-)  (cytosol)
   Genes: 469585.3.peg.2014 [g660] or 469585.3.peg.964 [g661]

14. alpha-D-Glucose 6-phosphate ketol-isomerase, EC 5.3.1.9
   D-Glucose 6-phosphate <=> beta-D-glucose 6-phosphate  (cytosol)
   Genes: 0000000.0.peg.706 [g320]

15. D-ribulokinase, EC 2.7.1.47
   ATP + D-ribulose => ADP + proton + D-ribulose 5-phosphate(2-)  (cytosol)
   Genes: 0000000.0.peg.968 [g651]

Genes: 0000000.0.peg.289, 0000000.0.peg.3881, 469585.3.peg.4112, 0000000.0.peg.4457, 0000000.0.peg.4495, 469585.3.peg.4529, 0000000.0.peg.706, 469585.3.peg.4527, 0000000.0.peg.1934, 0000000.0.peg.3977, 469585.3.peg.4530, 0000000.0.peg.968, 0000000.0.peg.1721, 469585.3.peg.2014, 469585.3.peg.964, 469585.3.peg.4497, 469585.3.peg.965

Subsystem: Pentose phosphate pathway